One subsystem of cl2-2a_transposed_filled_constrained (YahyaFarooqi/AntiGEM), a genome-scale metabolic model of Bacillus subtilis subsp. subtilis str. 168: 5 reactions and 9 genes.
The model file names no subsystems; reactions are grouped by the subsystem or pathway that their identifiers have in BiGG, VMH, KEGG or MetaCyc, so a group may be only a fragment of its pathway.

- H+ + Trans-Hex-2-enoyl-CoA + Nicotinamide adenine dinucleotide - reduced → Hexanoyl-CoA (n-C6:0CoA) + Nicotinamide adenine dinucleotide in the cytosol. Acyl-CoA dehydrogenase (hexanoyl-CoA) (EC 1.3.1.44), encoded by acdA [BSU37170] or mmgC [BSU24150].
- Crotonoyl-CoA + H+ + Nicotinamide adenine dinucleotide - reduced → Butanoyl-CoA + Nicotinamide adenine dinucleotide in the cytosol. Acyl-CoA dehydrogenase (butanoyl-CoA) (EC 1.3.1.44, 1.3.99.2, 1.3.1.9), encoded by fadE [BSU32820] or mmgC [BSU24150] or acdA [BSU37170] or ldeJ [BSU18260] or ydbM [BSU04520].
- H+ + Nicotinamide adenine dinucleotide - reduced + Trans-Oct-2-enoyl-CoA → Nicotinamide adenine dinucleotide + Octanoyl-CoA (n-C8:0CoA) in the cytosol. Acyl-CoA dehydrogenase (octanoyl-CoA) (EC 1.3.99.3), encoded by mmgC [BSU24150] or acdA [BSU37170].
- H+ + Nicotinamide adenine dinucleotide - reduced + Trans-Tetradec-2-enoyl-CoA → Nicotinamide adenine dinucleotide + Tetradecanoyl-CoA (n-C14:0CoA) in the cytosol. Acyl-CoA dehydrogenase (tetradecanoyl-CoA) (EC 1.3.99.3), encoded by acdA [BSU37170] or mmgC [BSU24150].
- ATP + Coenzyme A + Octadecanoate (n-C18:0) → AMP + Diphosphate + Stearyl CoA n C180CoA in the cytosol. Fatty acid  CoA ligase  octadecanoate (EC 6.2.1.3), encoded by lcfB [BSU10270] or yhfT [BSU10360] or ldeI [BSU18250] or lcfA [BSU28560].

Genes: acdA, mmgC, fadE, ldeJ, ydbM, lcfB, yhfT, ldeI, lcfA

Subsystem: Fatty Acid Degradation